871665.38 (emmamglass/ProbioticsAndWomensHealth): Phenylalanine metabolism
Organism: Blautia faecis
8 reactions and 13 genes.
The model file names no subsystems; reactions are grouped by the subsystem or pathway that their identifiers have in BiGG, VMH, KEGG or MetaCyc, so a group may be only a fragment of its pathway.
Gene identifiers with a prefix, such as rum:CK1_24450, appear to be sequence matches in KEGG and can belong to other species.

1. Phenylalanine Transaminase, EC 2.6.1.1, 2.6.1.5, 2.6.1.57
   L-Glutamate + Phenylpyruvate <-> 2-Oxoglutarate + L-Phenylalanine  (cytosol)
   Genes: rum:CK1_24450 or rum:CK1_23240 or mdv:C5Q96_00430

2. Caffeoyl-CoA O-methyltransferase, EC 2.1.1.104
   Caffeoyl-CoA + S-Adenosyl-L-methionine <-> Feruloyl-CoA + S-Adenosyl-homocysteine + H+  (cytosol)
   Genes: bce:BC4378

3. 2-phenylacetamide amidohydrolase, EC 3.5.1.4
   2-Phenylacetamide + H2O + H+ <-> NH3 + PACT  (cytosol)
   Genes: vei:Veis_0353 or lagg:B0E33_10030

4. Phenylacetate-Coa Ligase, EC 6.2.1.30
   PACT + ATP + CoA -> PPi + AMP + 2 H+ + Phenylacetyl-CoA  (cytosol)
   Genes: dwd:DSCW_47150 or dba:Dbac_1405 or dalk:DSCA_28400

5. Phenylacetyl-Coa:Oxygen Oxidoreductase (1,2-Epoxidizing), EC 1.14.13.149
   O2 + Phenylacetyl-CoA + NADPH + H+ -> 2-(1,2-Epoxy-1,2-dihydrophenyl)acetyl-CoA + H2O + NADP  (cytosol)
   Genes: ccro:CMC5_083220

6. N-Benzoylglycine amidohydrolase, EC 3.5.1.32
   Hippurate + H2O <-> Glycine + Benzoate  (cytosol)
   Genes: ctes:O987_25490 or ptx:ABW99_12505

7. 3-oxo-5,6-dehydrosuberyl-CoA thiolase, EC 2.3.1.16
   (5Z)-7-carboxy-3-oxohept-5-enoyl-CoA + CoA <-> 5-Carboxy-2-pentenoyl-CoA + Acetyl-CoA  (cytosol)
   Genes: nfa:NFA_41970

8. 2-(1,2-Epoxy-1,2-Dihydrophenyl)Acetyl-Coa Isomerase, EC 5.3.3.18
   2-Oxepin-2(3H)-ylideneacetyl-CoA -> 2-(1,2-Epoxy-1,2-dihydrophenyl)acetyl-CoA  (cytosol)
   Genes: nfa:NFA_41970

Genes: ccro:CMC5_083220, rum:CK1_24450, rum:CK1_23240, mdv:C5Q96_00430, bce:BC4378, dwd:DSCW_47150, dba:Dbac_1405, dalk:DSCA_28400, vei:Veis_0353, lagg:B0E33_10030, ctes:O987_25490, ptx:ABW99_12505, nfa:NFA_41970